Polyketide sugar unit biosynthesis in Metallosphaera cuprina (strain Ar-4)
Subsystem of Path2Models BMID000000141312, a genome-scale metabolic model of Metallosphaera cuprina (strain Ar-4). It holds 4 reactions and 10 genes.
The model assigns no subsystems; reactions are grouped by the KEGG pathway of their KEGG reaction, so a group may be only a fragment of its pathway. Arrows are two-way because the pipeline did not curate directions.

1. dTDP-6-deoxy-L-talose:NADP+ 4-oxidoreductase, EC 1.1.1.133, 1.1.1.134
   H(+) + dTDP-4-dehydro-6-deoxy-L-mannose(2-) + NADPH <=> NADP(+) + dTDP-6-deoxy-beta-L-mannose  (intracellular)
   Genes: rfbD [Mcup_0923] or MCUP_RS06375 [Mcup_1364] or MetaCyc_GHTI_947_MONOMER or MetaCyc_GHTI_1388_MONOMER

2. dTDP-4-dehydro-6-deoxy-D-glucose 3,5-epimerase, EC 5.1.3.13
   dTDP-4-dehydro-6-deoxy-L-mannose(2-) <=> dTDP-4-dehydro-6-deoxy-alpha-D-glucose  (intracellular)
   Genes: rfbC [Mcup_0922] or MetaCyc_GHTI_946_MONOMER

3. dTDPglucose 4,6-hydro-lyase, EC 4.2.1.46
   H2O + dTDP-4-dehydro-6-deoxy-alpha-D-glucose <=> dTDP-alpha-D-glucose  (intracellular)
   Genes: rfbB [Mcup_0925]

4. dTTP:alpha-D-glucose-1-phosphate thymidylyltransferase, EC 2.7.7.24, 2.7.7.33
   H(+) + diphosphate(3-) + dTDP-alpha-D-glucose <=> H(+) + dTTP(3-) + alpha-D-glucose 1-phosphate(2-)  (intracellular)
   Genes: MCUP_RS03205 [Mcup_0626] or MCUP_RS04640 [Mcup_0924] or MetaCyc_GHTI_948_MONOMER

Genes: rfbD, MCUP_RS06375, MetaCyc_GHTI_947_MONOMER, MetaCyc_GHTI_1388_MONOMER, rfbC, MetaCyc_GHTI_946_MONOMER, rfbB, MCUP_RS03205, MCUP_RS04640, MetaCyc_GHTI_948_MONOMER